SRR9205668.asm1 (Gibbons-Lab/2021_microbiome_course_data): Nucleotide Metabolism
Organism: an organism or community that the file does not name
46 reactions and 18 genes.
The model file names no subsystems; reactions are grouped by the subsystem or pathway that their identifiers have in BiGG, VMH, KEGG or MetaCyc, so a group may be only a fragment of its pathway.

1. Adenylate kinase (Inorganic triphosphate), EC 2.7.4.3
   AMP + Inorganic triphosphate <-> ADP + Diphosphate  (cytosol)
   Genes: k141_35_262

2. Adenylate kinase (Inorganic triphosphate)
   AMP + Inorganic triphosphate <-> ADP + Diphosphate  (cytosol)
   Genes: k141_35_262

3. NCAIR synthetase and NCAIR mutase
   5-amino-1-(5-phospho-D-ribosyl)imidazole + ATP + Bicarbonate -> 5-amino-1-(5-phospho-D-ribosyl)imidazole-4-carboxylate + ADP + H+ + Phosphate  (cytosol)
   Genes: k141_21_21 and k141_21_22

4. Aspartate carbamoyltransferase
   L-Aspartate + Carbamoyl phosphate -> N-Carbamoyl-L-aspartate + H+ + Phosphate  (cytosol)
   Genes: k141_21_36

5. DTTP cytidine 5'-phosphotransferase
   Cytidine + DTTP <-> CMP + DTDP + H+  (cytosol)
   Genes: k141_28_32

6. CMP deaminase, EC 3.5.4.12
   CMP + H2O + H+ -> Ammonium + UMP  (cytosol)
   Genes: k141_13_109

7. CTP synthase  NH3, EC 6.3.4.2
   ATP + Ammonium + UTP -> ADP + CTP + 2 H+ + Phosphate  (cytosol)
   Genes: k141_5_67

8. Cytidine kinase (ATP)
   ATP + Cytidine -> ADP + CMP + H+  (cytosol)
   Genes: k141_28_32

9. Cytidine kinase (GTP)
   Cytidine + GTP -> CMP + GDP + H+  (cytosol)
   Genes: k141_28_32

10. Cytidylate kinase (dCMP,dGTP)
   Cytidine + DGTP <-> CMP + DGDP + H+  (cytosol)
   Genes: k141_28_32

11. DATP cytidine 5'-phosphotransferase
   Cytidine + DATP -> CMP + DADP + H+  (cytosol)
   Genes: k141_28_32

12. Deoxyadenosine kinase
   ATP + Deoxyadenosine -> ADP + DAMP + H+  (cytosol)
   Genes: k141_5_38

13. DATP uridine 5'-phosphotransferase
   DATP + Uridine -> DADP + UMP + H+  (cytosol)
   Genes: k141_28_32

14. DCTP cytidine 5'-phosphotransferase
   Cytidine + DCTP -> CMP + DCDP + H+  (cytosol)
   Genes: k141_28_32

15. ATP deoxyguanosine 5'-phosphotransferase
   ATP + Deoxyguanosine -> ADP + DGMP + H+  (cytosol)
   Genes: k141_5_38

16. DGTP uridine 5'-phosphotransferase
   DGTP + Uridine -> DGDP + UMP + H+  (cytosol)
   Genes: k141_28_32

17. Dihydoorotic acid dehydrogenase NAD
   (S)-Dihydroorotate + NAD+ -> H+ + NADH + Orotate  (cytosol)
   Genes: k141_21_182 or (k141_21_41 and k141_21_42)

18. DTTP uridine 5'-phosphotransferase
   DTTP + Uridine -> DTDP + UMP + H+  (cytosol)
   Genes: k141_28_32

19. DUTP cytidine 5'-phosphotransferase
   Cytidine + DUTP -> CMP + DUDP + H+  (cytosol)
   Genes: k141_28_32

20. DUTP uridine 5'-phosphotransferase
   DUTP + Uridine -> DUDP + UMP + H+  (cytosol)
   Genes: k141_28_32

21. Glutamyl-tRNA synthetase
   ATP + L-Glutamate + TRNA (Glu) -> AMP + L-Glutamyl-tRNA(Glu) + Diphosphate  (cytosol)
   Genes: k141_58_4

22. 5-Methylcytosine aminohydrolase, EC 3.5.4.1
   5-Methylcytosine + H2O + H+ -> Ammonium + Thymine  (cytosol)
   Genes: k141_53_35

23. Nucleoside triphosphate pyrophosphorylase (ditp)
   DITP(4-) + H2O -> DIMP C10H12N4O7P + Diphosphate + H+  (cytosol)
   Genes: k141_23_137

24. Nucleoside triphosphate pyrophosphorylase (xtp)
   H2O + XTP -> Diphosphate + Xanthosine 5'-phosphate + H+  (cytosol)
   Genes: k141_23_137

25. Nucleoside triphosphate pyrophosphorylase (dgtp)
   DGTP + H2O -> DGMP + Diphosphate + H+  (cytosol)
   Genes: k141_23_137

26. Nucleoside triphosphate pyrophosphorylase (gtp)
   GTP + H2O -> GMP + Diphosphate + H+  (cytosol)
   Genes: k141_23_137

27. Nucleoside triphosphate pyrophosphorylase (utp)
   H2O + UTP -> Diphosphate + UMP + H+  (cytosol)
   Genes: k141_23_137

28. Nucleoside triphosphate pyrophosphorylase (itp)
   H2O + ITP -> IMP + Diphosphate + H+  (cytosol)
   Genes: k141_23_137

29. Purine-nucleoside phosphorylase (Adenosine)
   Adenosine + Phosphate <-> Adenine + Alpha-D-Ribose 1-phosphate  (cytosol)
   Genes: k141_57_23

30. Purine-nucleoside phosphorylase (Deoxyadenosine)
   Deoxyadenosine + Phosphate <-> 2-Deoxy-D-ribose 1-phosphate + Adenine  (cytosol)
   Genes: k141_57_23

31. Deoxyuridine phosphorylase
   Deoxyuridine + Phosphate <-> 2-Deoxy-D-ribose 1-phosphate + Uracil  (cytosol)
   Genes: k141_57_23

32. Purine-nucleoside phosphorylase (Deoxyguanosine)
   Deoxyguanosine + Phosphate <-> 2-Deoxy-D-ribose 1-phosphate + Guanine  (cytosol)
   Genes: k141_57_23

33. Purine-nucleoside phosphorylase (Deoxyinosine)
   Deoxyinosine + Phosphate <-> 2-Deoxy-D-ribose 1-phosphate + Hypoxanthine  (cytosol)
   Genes: k141_57_23

34. Purine-nucleoside phosphorylase (Inosine)
   Inosine + Phosphate <-> Hypoxanthine + Alpha-D-Ribose 1-phosphate  (cytosol)
   Genes: k141_57_23

35. Purine-nucleoside phosphorylase (Xanthosine)
   Phosphate + Xanthosine <-> Alpha-D-Ribose 1-phosphate + Xanthine  (cytosol)
   Genes: k141_57_23

36. Purine-nucleoside phosphorylase (Guanosine)
   Guanosine + Phosphate -> Guanine + Alpha-D-Ribose 1-phosphate  (cytosol)
   Genes: k141_57_23

37. Thymidine kinase (ATP:thymidine)
   ATP + Thymidine -> ADP + DTMP + H+  (cytosol)
   Genes: k141_40_98

38. UTP cytidine 5'-phosphotransferase
   Cytidine + UTP -> CMP + UDP + H+  (cytosol)
   Genes: k141_28_32

39. DCTP uridine 5'-phosphotransferase
   DCTP + Uridine -> DCDP + UMP + H+  (cytosol)
   Genes: k141_28_32

40. UTP uridine 5'-phosphotransferase
   Uridine + UTP -> UDP + UMP + H+  (cytosol)
   Genes: k141_28_32

41. Uridine kinase (ATP:Uridine)
   ATP + Uridine -> ADP + UMP + H+  (cytosol)
   Genes: k141_28_32

42. Uridine kinase (GTP:Uridine)
   GTP + Uridine -> GDP + UMP + H+  (cytosol)
   Genes: k141_28_32

43. Uridine kinase (ITP:Uridine)
   ITP + Uridine -> IDP + UMP + H+  (cytosol)
   Genes: k141_28_32

44. ITP cytidine 5'-phosphotransferase
   Cytidine + ITP -> CMP + IDP + H+  (cytosol)
   Genes: k141_40_43

45. Deoxyuridine kinase (ATP:Deoxyuridine)
   ATP + Deoxyuridine -> ADP + DUMP + H+  (cytosol)
   Genes: k141_40_98

46. 5'-nucleotidase (dUMP)
   DUMP + H2O -> Deoxyuridine + Phosphate  (cytosol)
   Genes: k141_35_269 or k141_40_98

Genes: k141_35_262, k141_21_21, k141_21_22, k141_21_36, k141_28_32, k141_13_109, k141_5_67, k141_5_38, k141_21_182, k141_21_41, k141_21_42, k141_40_98, k141_57_23, k141_58_4, k141_53_35, k141_35_269, k141_23_137, k141_40_43